EMBL GEMs Salmonella enterica subsp enterica serovar Typhi str CT18: Murein Recycling
Organism: Salmonella enterica subsp enterica serovar Typhi str CT18
35 reactions and 32 genes.
The model file names no subsystems; reactions are grouped by the subsystem or pathway that their identifiers have in BiGG, VMH, KEGG or MetaCyc, so a group may be only a fragment of its pathway.

1. D-alanine-D-alanine dipeptidase (ALAALAD), EC 3.4.13.22
   D-Alanyl-D-alanine + H2O -> 2 D-Alanine  (cytosol)
   Genes: NP_455898.1

2. Murein D,D-endopeptidase (murein3px4p) (periplasm) (MDDEP2pp)
   H2O + Two disacharide linked murein units, tripeptide crosslinked tetrapeptide (A2pm->D-ala) (middle of chain) -> Two linked disacharide tetrapeptide and tripeptide murein units (uncrosslinked, middle of chain)  (periplasm)
   Genes: NP_456924.1 or NP_457679.1

3. Murein lytic transglycosylase (murein4p3p) (periplasm) (MLTGY2pp)
   Two linked disacharide tetrapeptide and tripeptide murein units (uncrosslinked, middle of chain) -> N-Acetyl-D-glucosamine(anhydrous)N-Acetylmuramyl-tripeptide + N-Acetyl-D-glucosamine(anhydrous)N-Acetylmuramyl-tetrapeptide  (periplasm)
   Genes: NP_454863.1 or NP_456306.1 or NP_457224.1 or NP_457383.1 or NP_457505.1 or NP_458990.3

4. N-Acetyl-D-glucosamine(anhydrous)N-Acetylmuramyl-tripeptide amidase (periplasm) (AGM3PApp)
   N-Acetyl-D-glucosamine(anhydrous)N-Acetylmuramyl-tripeptide + H2O -> L-alanine-D-glutamate-meso-2,6-diaminoheptanedioate + N-Acetyl-D-glucosamine(anhydrous)N-Acetylmuramic acid  (periplasm)
   Genes: NP_456985.1 or NP_457384.1 or NP_458794.1

5. Tripeptide (LalaDgluMdap) transport via ABC system (periplasm) (3PEPTabcpp)
   ATP [cytosol] + H2O [cytosol] + L-alanine-D-glutamate-meso-2,6-diaminoheptanedioate [periplasm] -> L-alanine-D-glutamate-meso-2,6-diaminoheptanedioate [cytosol] + ADP [cytosol] + H+ [cytosol] + Phosphate [cytosol]
   Genes: NP_455754.1 and NP_455755.1 and NP_455756.1 and NP_455825.1 and NP_456775.1

6. L-alanyl-gamma-D-glutamyl-meso-diaminopimelate hydrolase (LADGMDH)
   L-alanine-D-glutamate-meso-2,6-diaminoheptanedioate + H2O -> Meso-2,6-Diaminoheptanedioate + L-alanine-D-glutamate  (cytosol)
   Genes: NP_455824.1

7. L-alanyl-gamma-glutamate epimerase (ALAGLUE), EC 5.1.1.20
   L-alanine-D-glutamate <-> L-alanine-L-glutamate  (cytosol)
   Genes: NP_455823.1

8. L-alanyl-gamma-L-glutamate peptidase (LALGP), EC 3.4.13.18
   L-alanine-L-glutamate + H2O -> L-Alanine + L-Glutamate  (cytosol)
   Genes: NP_454928.1

9. UDP-N-acetylmuramate:L-alanyl-gamma-D-glutamyl-meso-diaminopimelate ligase (UM3PL)
   L-alanine-D-glutamate-meso-2,6-diaminoheptanedioate + ATP + UDP-N-acetylmuramate -> ADP + H+ + Phosphate + UDP-N-acetylmuramoyl-L-alanyl-D-gamma-glutamyl-meso-2,6-diaminopimelate  (cytosol)
   Genes: NP_458853.1

10. GlcNAc-anhMurNAc transport in via proton symport (periplasm) (AGMt2pp)
   N-Acetyl-D-glucosamine(anhydrous)N-Acetylmuramic acid [periplasm] + H+ [periplasm] -> N-Acetyl-D-glucosamine(anhydrous)N-Acetylmuramic acid [cytosol] + H+ [cytosol]
   Genes: NP_455041.1

11. N-Acetyl-D-glucosamine(anhydrous)N-Acetylmuramyl beta -1,4-N-acetylglucosaminidase (AGMH)
   N-Acetyl-D-glucosamine(anhydrous)N-Acetylmuramic acid + H2O -> N-Acetyl-D-glucosamine + 1,6-anhydrous-N-Acetylmuramate  (cytosol)
   Genes: NP_455701.1

12. N-acetylglucosamine kinase (ACGAMK), EC 2.7.1.59
   N-Acetyl-D-glucosamine + ATP -> N-Acetyl-D-glucosamine 6-phosphate + ADP + H+  (cytosol)
   Genes: NP_455712.1

13. 1,6-anhydrous-N-Acetylmuramate kinase (ANHMK)
   1,6-anhydrous-N-Acetylmuramate + ATP + H2O -> N-acetylmuramate 6-phosphate + ADP + H+  (cytosol)
   Genes: NP_456084.1

14. GlcNAc-anhMurNAc tripeptide transport in via proton symport (periplasm) (AGM3Pt2pp)
   N-Acetyl-D-glucosamine(anhydrous)N-Acetylmuramyl-tripeptide [periplasm] + H+ [periplasm] -> N-Acetyl-D-glucosamine(anhydrous)N-Acetylmuramyl-tripeptide [cytosol] + H+ [cytosol]
   Genes: NP_455041.1

15. N-Acetyl-D-glucosamine(anhydrous)N-Acetylmuramyl-tripeptide amidase (AGM3PA)
   N-Acetyl-D-glucosamine(anhydrous)N-Acetylmuramyl-tripeptide + H2O -> L-alanine-D-glutamate-meso-2,6-diaminoheptanedioate + N-Acetyl-D-glucosamine(anhydrous)N-Acetylmuramic acid  (cytosol)
   Genes: NP_454760.1

16. N-Acetyl-D-glucosamine(anhydrous)N-Acetylmuramyl-tripeptide beta -1,4-N-acetylglucosaminidase (AGM3PH)
   N-Acetyl-D-glucosamine(anhydrous)N-Acetylmuramyl-tripeptide + H2O -> N-Acetyl-D-glucosamine + 1,6-anhydrous-N-Acetylmuramyl-tripeptide  (cytosol)
   Genes: NP_455701.1

17. Anhydrous-N-Acetylmuramyl-tripeptide amidase (AM3PA)
   1,6-anhydrous-N-Acetylmuramyl-tripeptide + H2O -> L-alanine-D-glutamate-meso-2,6-diaminoheptanedioate + 1,6-anhydrous-N-Acetylmuramate  (cytosol)
   Genes: NP_454760.1

18. N-Acetyl-D-glucosamine(anhydrous)N-Acetylmuramyl-tetrapeptide amidase (periplasm) (AGM4PApp)
   N-Acetyl-D-glucosamine(anhydrous)N-Acetylmuramyl-tetrapeptide + H2O -> L-alanine-D-glutamate-meso-2,6-diaminoheptanedioate-D-alanine + N-Acetyl-D-glucosamine(anhydrous)N-Acetylmuramic acid  (periplasm)
   Genes: NP_456985.1 or NP_457384.1 or NP_458794.1

19. Tetrapeptide (LalaDgluMdapDala) transport via ABC system (periplasm) (4PEPTabcpp)
   ATP [cytosol] + H2O [cytosol] + L-alanine-D-glutamate-meso-2,6-diaminoheptanedioate-D-alanine [periplasm] -> L-alanine-D-glutamate-meso-2,6-diaminoheptanedioate-D-alanine [cytosol] + ADP [cytosol] + H+ [cytosol] + Phosphate [cytosol]
   Genes: NP_455753.3 and NP_455754.1 and NP_455755.1 and NP_455756.1 and NP_456775.1

20. Tetrapeptide L,D-carboxypeptidase (4PCP)
   L-alanine-D-glutamate-meso-2,6-diaminoheptanedioate-D-alanine + H2O -> L-alanine-D-glutamate-meso-2,6-diaminoheptanedioate + D-Alanine  (cytosol)
   Genes: NP_456307.1

21. UDP-N-acetylmuramate:L-alanyl-gamma-D-glutamyl-meso-diaminopimelate-D-alanine ligase (UM4PL)
   L-alanine-D-glutamate-meso-2,6-diaminoheptanedioate-D-alanine + ATP + UDP-N-acetylmuramate -> ADP + H+ + Phosphate + UDP-N-acetylmuramoyl-L-alanyl-D-gamma-glutamyl-meso-2,6-diaminopimelate-D-alanine  (cytosol)
   Genes: NP_458853.1

22. UDP-N-acetylmuramoyl-L-alanyl-D-gamma-glutamyl-meso-2,6-diaminopimelate-D-alanine L,D-carboxypeptidase (UM4PCP)
   H2O + UDP-N-acetylmuramoyl-L-alanyl-D-gamma-glutamyl-meso-2,6-diaminopimelate-D-alanine -> D-Alanine + UDP-N-acetylmuramoyl-L-alanyl-D-gamma-glutamyl-meso-2,6-diaminopimelate  (cytosol)
   Genes: NP_456307.1

23. GlcNAc-anhMurNAc tetrapeptide transport in via proton symport (periplasm) (AGM4Pt2pp)
   N-Acetyl-D-glucosamine(anhydrous)N-Acetylmuramyl-tetrapeptide [periplasm] + H+ [periplasm] -> N-Acetyl-D-glucosamine(anhydrous)N-Acetylmuramyl-tetrapeptide [cytosol] + H+ [cytosol]
   Genes: NP_455041.1

24. N-Acetyl-D-glucosamine(anhydrous)N-Acetylmuramyl-tetrapeptide amidase (AGM4PA)
   N-Acetyl-D-glucosamine(anhydrous)N-Acetylmuramyl-tetrapeptide + H2O -> L-alanine-D-glutamate-meso-2,6-diaminoheptanedioate-D-alanine + N-Acetyl-D-glucosamine(anhydrous)N-Acetylmuramic acid  (cytosol)
   Genes: NP_454760.1

25. N-Acetyl-D-glucosamine(anhydrous)N-Acetylmuramyl-tetrapeptide L,D-carboxypeptidase (AGM4PCP)
   N-Acetyl-D-glucosamine(anhydrous)N-Acetylmuramyl-tetrapeptide + H2O -> D-Alanine + N-Acetyl-D-glucosamine(anhydrous)N-Acetylmuramyl-tripeptide  (cytosol)
   Genes: NP_456307.1

26. N-Acetyl-D-glucosamine(anhydrous)N-Acetylmuramyl-tetrapeptide beta -1,4-N-acetylglucosaminidase (AGM4PH)
   N-Acetyl-D-glucosamine(anhydrous)N-Acetylmuramyl-tetrapeptide + H2O -> N-Acetyl-D-glucosamine + 1,6-anhydrous-N-Acetylmuramyl-tetrapeptide  (cytosol)
   Genes: NP_455701.1

27. Anhydrous-N-Acetylmuramyl-tetrapeptide amidase (AM4PA)
   1,6-anhydrous-N-Acetylmuramyl-tetrapeptide + H2O -> L-alanine-D-glutamate-meso-2,6-diaminoheptanedioate-D-alanine + 1,6-anhydrous-N-Acetylmuramate  (cytosol)
   Genes: NP_454760.1

28. Anhydrous-N-Acetylmuramyl-tetrapeptide L,D-carboxypeptidase (AM4PCP)
   1,6-anhydrous-N-Acetylmuramyl-tetrapeptide + H2O -> D-Alanine + 1,6-anhydrous-N-Acetylmuramyl-tripeptide  (cytosol)
   Genes: NP_456307.1

29. Murein D,D-endopeptidase (murein5px4p) (periplasm) (MDDEP3pp)
   H2O + Two disacharide linked murein units, pentapeptide crosslinked tetrapeptide (A2pm->D-ala) (middle of chain) -> Two linked disacharide pentapeptide and tetrapeptide murein units (uncrosslinked, middle of chain)  (periplasm)
   Genes: NP_456924.1 or NP_457679.1

30. Murein D,D-endopeptidase (murein4px4px4p) (periplasm) (MDDEP4pp)
   H2O + Three disacharide linked murein units (tetrapeptide crosslinked tetrapeptide (A2pm->D-ala) & tetrapeptide corsslinked tetrapeptide (A2pm->D-ala)) (middle of chain) -> Three disacharide linked murein units (tetrapeptide crosslinked tetrapeptide (A2pm->D-ala), one uncrosslinked tetrapaptide) (middle of chain)  (periplasm)
   Genes: NP_456924.1 or NP_457679.1

31. Murein lytic transglycosylase (murein4px4p4p) (periplasm) (MLTGY4pp)
   Three disacharide linked murein units (tetrapeptide crosslinked tetrapeptide (A2pm->D-ala), one uncrosslinked tetrapaptide) (middle of chain) -> N-Acetyl-D-glucosamine(anhydrous)N-Acetylmuramyl-tetrapeptide + Two disacharide linked murein units, tetrapeptide corsslinked tetrapeptide (A2pm->D-ala) (middle of chain)  (periplasm)
   Genes: NP_454863.1 or NP_456306.1 or NP_457224.1 or NP_457383.1 or NP_457505.1 or NP_458990.3

32. Murein D,D-endopeptidase (murein4px4p) (periplasm) (MDDEP1pp)
   H2O + Two disacharide linked murein units, tetrapeptide corsslinked tetrapeptide (A2pm->D-ala) (middle of chain) -> Two linked disacharide tetrapeptide murein units (uncrosslinked, middle of chain)  (periplasm)
   Genes: NP_456924.1 or NP_457679.1

33. Murein lytic transglycosylase (murein4p4p) (periplasm) (MLTGY1pp)
   Two linked disacharide tetrapeptide murein units (uncrosslinked, middle of chain) -> 2 N-Acetyl-D-glucosamine(anhydrous)N-Acetylmuramyl-tetrapeptide  (periplasm)
   Genes: NP_454863.1 or NP_456306.1 or NP_457224.1 or NP_457383.1 or NP_457505.1 or NP_458990.3

34. Murein L,D-endopeptidase (murein5px3p) (periplasm) (MLDEP2pp)
   H2O + Two disacharide linked murein units, pentapeptide corsslinked tripeptide (A2pm->A2pm) (middle of chain) -> Two linked disacharide pentapeptide and tripeptide murein units (uncrosslinked, middle of chain)  (periplasm)
   Genes: NP_456217.1 or NP_456457.1 or NP_457029.1 or NP_458222.1

35. Murein lytic transglycosylase (murein3p3p) (periplasm) (MLTGY3pp)
   Two linked disacharide tripeptide murein units (uncrosslinked, middle of chain) -> 2 N-Acetyl-D-glucosamine(anhydrous)N-Acetylmuramyl-tripeptide  (periplasm)
   Genes: NP_454863.1 or NP_456306.1 or NP_457224.1 or NP_457383.1 or NP_457505.1 or NP_458990.3

Genes: NP_455754.1, NP_455755.1, NP_455756.1, NP_455825.1, NP_456775.1, NP_456307.1, NP_455753.3, NP_455712.1, NP_454760.1, NP_456985.1, NP_457384.1, NP_458794.1, NP_455701.1, NP_455041.1, NP_455898.1, NP_455823.1, NP_456084.1, NP_455824.1, NP_454928.1, NP_456924.1, NP_457679.1, NP_456217.1, NP_456457.1, NP_457029.1, NP_458222.1, NP_454863.1, NP_456306.1, NP_457224.1, NP_457383.1, NP_457505.1, NP_458990.3, NP_458853.1